One subsystem of AGORA2 Escherichia coli str clone D i14, a genome-scale metabolic model of Escherichia coli str clone D i14, version 2.01: 6 reactions and 6 genes.

1. L-ascorbate 6-phosphate lactonase, EC 3.1.1.-
   L-ascorbate-6-phosphate + Water -> 3-keto-L-gulonate-6-phosphate + proton  (cytosol)
   Genes: I14_RS23575
   MetaNetX MNXR68413

2. galactarate dehydratase, EC 4.2.1.42
   D-Galactarate -> 5-Dehydro-4-deoxy-D-glucarate + Water  (cytosol)
   Genes: I14_RS27060 or I14_RS27065 or I14_RS17635
   MetaNetX MNXR2498

3. 5-dehydro-4-deoxyglucarate aldolase, EC 4.1.2.20
   5-Dehydro-4-deoxy-D-glucarate -> 2-Hydroxy-3-oxopropanoate + Pyruvate  (cytosol)
   Genes: I14_RS17625
   MetaNetX MNXR2674

4. 2-dehydro-3-deoxyglucarate aldolase (EC 4.1.2.20)
   2-Hydroxy-3-oxopropanoate + Pyruvate <-> 2-Dehydro-3-deoxy-D-glucarate  (cytosol)
   Genes: I14_RS17625
   MetaNetX MNXR6097

5. glucarate dehydratase, EC 4.2.1.40
   D-glucarate(2-) -> 5-Dehydro-4-deoxy-D-glucarate + Water  (cytosol)
   Genes: I14_RS15220
   MetaNetX MNXR2675

6. D-glucarate hydro-lyase, EC 4.2.1.40
   D-glucarate(2-) -> 2-Dehydro-3-deoxy-D-glucarate + Water  (cytosol)
   Genes: I14_RS15220
   MetaNetX MNXR17798

Subsystem: Ascorbate and aldarate metabolism